Pentose and glucuronate interconversions in Staphylococcus xylosus DMB3-Bh1
Subsystem of AGORA 1.03 Staphylococcus xylosus DMB3-Bh1, a genome-scale metabolic model of Staphylococcus xylosus DMB3-Bh1. It holds 11 reactions and 17 genes.

- L-arabinitol + NADP+ ⇌ L-arabinose + H+ + NADPH in the cytosol. L-arabinitol:NADP oxidoreductase, encoded by g.245259.CDS.2201 or g.245259.CDS.1380 or g.245259.CDS.1921 or g.245259.CDS.1352.
- L-arabinose ⇌ L-Ribulose in the cytosol. L-arabinose isomerase (EC 5.3.1.4, 5.3.1.5), encoded by g.245259.CDS.103 or g.245259.CDS.57.
- D-ribose ⇌ D-ribulose in the cytosol. D ribose aldose ketose isomerase, encoded by g.245259.CDS.1621.
- D-glucuronate ⇌ D-Fructuronate in the cytosol. glucuronate isomerase (D-glucuronate) (EC 5.3.1.12), encoded by g.245259.CDS.2470 or g.245259.CDS.956.
- D-Mannonate + NAD+ ⇌ D-Fructuronate + H+ + NADH in the cytosol. Mannonate oxidoreductase (EC 1.1.1.57), encoded by g.245259.CDS.2375.
- D-Galacturonate ⇌ D-Tagaturonate in the cytosol. glucuronate isomerase (D-galacturonate) (EC 5.3.1.12), encoded by g.245259.CDS.956 or g.245259.CDS.2470.
- D-Mannonate → 2-Dehydro-3-deoxy-D-gluconate + H2O in the cytosol. D-mannonate hydrolyase (EC 4.2.1.8), encoded by g.245259.CDS.83 or g.245259.CDS.2035.
- 2-Dehydro-3-deoxy-D-gluconate + ATP → 2-Dehydro-3-deoxy-D-gluconate 6-phosphate + ADP + H+ in the cytosol. 2-dehydro-3-deoxygluconokinase (EC 2.7.1.178, 2.7.1.45), encoded by g.245259.CDS.2395.
- L-Ribulose 5-phosphate ⇌ L-Xylulose 5-phosphate in the cytosol. L-ribulose-5-phosphate 3-epimerase, encoded by g.245259.CDS.657.
- L-Ribulose 5-phosphate ⇌ D-xylulose 5-phosphate(2-) in the cytosol. L-ribulose-phosphate 4-epimerase (EC 5.1.3.4), encoded by g.245259.CDS.222.
- aldehydo-D-xylose ⇌ D-xylulose in the cytosol. xylose isomerase (EC 5.3.1.5), encoded by g.245259.CDS.577 or g.245259.CDS.1677.